The Consensus Genome-Scale Metabolic Model of Yeast (hongzhonglu/digital_cell_course), a genome-scale metabolic model of Saccharomyces cerevisiae S288C: subsystems with one or two reactions

Biotin metabolism
- H+ + L-alanine + pimeloyl-CoA => 8-amino-7-oxononanoate + CO2 + CoA in the cytoplasm. 8-amino-7-oxononanoate synthase, no gene assigned. PMID 16269718. model.S(601,77) curated (PR #222)

Glycosylphosphatidylinositol (gpi)-anchor biosynthesis
- 6-O-{alpha-D-mannosyl-(1->2)-alpha-D-mannosyl-(1->6)-2-O-[(2-aminoethyl)phosphoryl]-alpha-D-mannosyl-(1->4)-alpha-D-glucosaminyl}-O-acyl-1-phosphatidyl-1D-myo-inositol + phosphatidylethanolamine backbone <=> 6-[6-(2-aminoethylphosphoryl)-alpha-mannosyl-(1->6)-2-(2-aminoethylphosphoryl)-alpha-mannosyl-(1->6)-alpha-2-(2-aminoethylphosphoryl)mannosyl-(1->4)-alpha-glucosaminyl]-O-acyl-1-phosphatidyl-1D-myo-inositol + diglyceride backbone in the endoplasmic reticulum. GPI-anchor assembly, step 9 (EC 2.-.-.-), encoded by GPI11 [YDR302W] or GPI13 [YLL031C]. PMID 10793139.

C5-branched dibasic acid metabolism
- cis-aconitate <=> trans-aconitate in the mitochondrion. spontaneous cis-aconitate(3-) to trans-aconitate, no gene assigned. PMID 11329290.
- cis-aconitate <=> trans-aconitate in the cytoplasm. spontaneous cis-aconitate(3-) to trans-aconitate, no gene assigned. PMID 11329290.

Transport [e, ce]
- zymosterol [extracellular] <=> zymosterol [cell envelope]. zymosterol transport, encoded by PDR11 [YIL013C] or AUS1 [YOR011W]. PMID 12077145.

Propanoate metabolism
- dihydroxyacetone phosphate => methylglyoxal + phosphate in the cytoplasm. methylglyoxal synthase, no gene assigned.

Ascospore biosynthesis
- H+ + NADPH + trans-2,trans-4-tetradecadienoyl-CoA => NADP(+) + trans-tetradec-3-enoyl-CoA in the peroxisome. 2,4-dienoyl-CoA reductase (trans-2,trans-4-tetradecadienoyl-CoA) (EC 1.3.1.34), encoded by SPS19 [YNL202W]. PMID 12697341.

Superoxide metabolism
- 2 H+ + 2 superoxide => hydrogen peroxide + oxygen in the mitochondrion. superoxide:superoxide oxidoreductase (EC 1.15.1.1), encoded by SOD2 [YHR008C]. added after new annotation (PR #142) | rxnDirection curated (PR #227)
- 2 H+ + 2 superoxide => hydrogen peroxide + oxygen in the cytoplasm. superoxide:superoxide oxidoreductase (EC 1.15.1.1), encoded by SOD1 [YJR104C]. added after new annotation (PR #142) | rxnDirection curated (PR #227)

Transport [m, v]
- Zn(2+) [mitochondrion] <=> Zn(2+) [vacuole]. Zinc transporter YKE4, encoded by ZRC1 [YMR243C] or COT1 [YOR316C]. added after new annotation (PR #142)

Other
- NADP(+) + (S)-benzoin <=> H+ + NADPH + benzil in the cytoplasm. Benzil reductase ((S)-benzoin forming) IRC24 (EC 1.1.1.320) (Increased recombination centers protein 24), encoded by IRC24 [YIR036C]. added after new annotation (PR #142)

Cellular response to anaerobic conditions
- fumarate + H+ + NADH => NAD + succinate in the mitochondrion. succinate:NAD+ oxidoreductase (EC 1.3.1.6), encoded by OSM1 [YJR051W]. added after new annotation (PR #142) | rxnDirection curated (PR #227)

Taurine and hypotaurine metabolism
- H2O + cysteamine S-phosphate => phosphate + cysteamine in the cytoplasm. alkaline phosphatase (EC 3.1.3.-), no gene assigned. added after the Biolog update (PR #149); rhea:37251;cysteamine S-phosphate_P Source
- oxygen + cysteamine => H+ + hypotaurine in the cytoplasm. Cysteamine:oxygen oxidoreductase (EC 1.13.11.19), no gene assigned. added after the Biolog update (PR #149); rhea:14409;cysteamine S-phosphate_P Source